Leaf33 (apachecolab/GEM-Generation-Pipeline), a genome-scale metabolic model of an organism or community that the file does not name: subsystems with one or two reactions

Selenoamino acid metabolism
1. Selenate adenylyltransferase (SELADT), EC 2.7.7.4
   ATP + H+ + Selenate -> Adenylylselenate + Diphosphate  (cytosol)
   Genes: WP_056423755.1 or (WP_056423755.1 and WP_056423757.1)
2. Adenylyl-selenate kinase (ADSELK), EC 2.7.1.25
   Adenylylselenate + ATP -> 3'-Phosphoadenylylselenate + ADP + H+  (cytosol)
   Genes: WP_056423755.1 and WP_056423757.1

Methane metabolism
1. Aldehyde dehydrogenase  formaldehyde  NAD (ALDD1), EC 1.2.1.46
   Formaldehyde + H_2O + NAD+ -> Formate + 2 H+ + NADH  (cytosol)
   Genes: WP_056422388.1
2. Formaldehyde dehydrogenase (FALDH2), EC 1.1.1.284
   Hydroxymethylglutathione + NAD+ <-> S-Formylglutathione + H+ + NADH  (cytosol)
   Genes: WP_056422636.1

beta-Alanine metabolism
1. B alanine pyruvate aminotransferase (APATr), EC 2.6.1.18
   Beta-Alanine + Pyruvate <-> L-Alanine + Malonate semialdehyde  (cytosol)

Biotin metabolism
1. Biotin synthase (BTS3r), EC 2.8.1.6
   Dethiobiotin + 2 Sulfur <-> Biotin + Hydrogen sulfide  (cytosol)
   Genes: WP_056423486.1
2. Biotin synthase (BTS4), EC 2.8.1.6
   S-Adenosyl-L-methionine + Dethiobiotin + Sulfur -> Biotin + 5'-Deoxyadenosine + H+ + L-Methionine  (cytosol)
   Genes: WP_056423486.1

Oxidative phosphorylation
1. CYO1b
   2 Ferrocytochrome c C42H53FeN8O6S2 + 0.5 O_2 -> 2 Ferricytochrome c C42H52FeN8O6S2 + H_2O  (cytosol)
   Genes: WP_056421570.1
2. Inorganic diphosphatase (PPA), EC 3.6.1.1
   H_2O + Diphosphate -> H+ + 2 Phosphate  (cytosol)
   Genes: WP_056422549.1 or WP_056425368.1 or WP_235523956.1

D-alanine metabolism
1. D-Alanine transport via diffusion (extracellular to periplasm) (DALAtex)
   D-Alanine [extracellular space] <-> D-Alanine [periplasm]

Limonene and pinene degradation
1. 2,3-dehydroadipyl-CoA hydratase (DHACOAH), EC 4.2.1.17
   2,3-dehydroadipyl-CoA + H_2O <-> (3S)-3-Hydroxyadipyl-CoA  (cytosol)

tRNA Charging
1. Glutamyl-tRNA reductase (GLUTRR), EC 1.2.1.70
   L-Glutamyl-tRNA(Glu) + H+ + NADPH -> L-Glutamate 1-semialdehyde + NADP+ + TRNA (Glu)  (cytosol)
2. Glutamyl-tRNA synthetase (GLUTRS), EC 6.1.1.17, 6.1.1.24
   ATP + L-Glutamate + TRNA (Glu) -> AMP + L-Glutamyl-tRNA(Glu) + Diphosphate  (cytosol)
   Genes: WP_056421505.1 or WP_056425417.1 or WP_056427664.1

Tetrahydrobiopterin metabolism
1. GTP cyclohydrolase I (GTPCI), EC 3.5.4.16
   GTP + H_2O -> 2-Amino-4-hydroxy-6-(erythro-1,2,3-trihydroxypropyl)dihydropteridine triphosphate + Formate + H+  (cytosol)
   Genes: WP_056425724.1

Nucleotide salvage pathway
1. Guanine phosphoribosyltransferase (GUAPRT), EC 2.4.2.22, 2.4.2.7, 2.4.2.8
   Guanine + 5-Phospho-alpha-D-ribose 1-diphosphate -> GMP + Diphosphate  (cytosol)
   Genes: WP_056425467.1
2. Hypoxanthine phosphoribosyltransferase (Hypoxanthine) (HXPRT), EC 2.4.2.8
   Hypoxanthine + 5-Phospho-alpha-D-ribose 1-diphosphate -> IMP + Diphosphate  (cytosol)
   Genes: WP_056425467.1

Sphingolipid metabolism
1. Phosphatidate phosphatase (n-C16:0) (PAPA160), EC 3.1.3.4
   H_2O + 1,2-dihexadecanoyl-sn-glycerol 3-phosphate -> 1,2-Diacyl-sn-glycerol (dihexadecanoyl, n-C16:0) + Phosphate  (cytosol)
   Genes: WP_082441919.1
2. Phosphatidate phosphatase (periplasmic, n-C16:0) (PAPA160pp), EC 3.1.3.4
   H_2O + 1,2-dihexadecanoyl-sn-glycerol 3-phosphate -> 1,2-Diacyl-sn-glycerol (dihexadecanoyl, n-C16:0) + Phosphate  (periplasm)